One subsystem of Gut microbiome atlas model msp_1126, a genome-scale metabolic model of Prevotella corporis (metagenomic species pangenome msp_1126): 16 reactions.
The model file names no subsystems; reactions are grouped by the subsystem or pathway that their identifiers have in BiGG, VMH, KEGG or MetaCyc, so a group may be only a fragment of its pathway.

- ATP + Oxaloacetate + H+ => ADP + CO2 + Phosphoenolpyruvate in the cytosol. ATP:oxaloacetate carboxy-lyase (transphosphorylating) (EC 4.1.1.49), no gene assigned.
- ADP + Phosphoenolpyruvate => ATP + Pyruvate in the cytosol. ATP:pyruvate O2-phosphotransferase (EC 2.7.1.40), no gene assigned.
- CoA + Pyruvate + 2 Oxidizedferredoxin => CO2 + Acetyl-CoA + 2 H+ + 2 Reducedferredoxin in the cytosol. pyruvate:ferredoxin 2-oxidoreductase (CoA-acetylating) (EC 1.2.7.1), no gene assigned.
- ATP + CoA + Acetate <=> ADP + Phosphate + Acetyl-CoA in the cytosol. Acetate:CoA ligase (ADP-forming) (EC 6.2.1.13), no gene assigned.
- 2-Phospho-D-glycerate <=> H2O + Phosphoenolpyruvate in the cytosol. 2-Phospho-D-glycerate hydro-lyase (EC 4.2.1.11), no gene assigned.
- NADP + Ethanol <=> NADPH + H+ + Acetaldehyde in the cytosol. Ethanol:NADP+ oxidoreductase (EC 1.1.1.2, 1.1.1.71), no gene assigned.
- H2O + NAD + Acetaldehyde => NADH + Acetate + 2 H+ in the cytosol. Acetaldehyde:NAD+ oxidoreductase (EC 1.2.1.3, 1.2.1.5), no gene assigned.
- Glucose-1-phosphate <=> D-glucose-6-phosphate in the cytosol. alpha-D-Glucose 1-phosphate 1,6-phosphomutase (EC 5.4.2.2, 5.4.2.5), no gene assigned.
- D-glucose-6-phosphate <=> beta-D-Glucose 6-phosphate in the cytosol. alpha-D-Glucose 6-phosphate ketol-isomerase (EC 5.1.3.15, 5.3.1.9), no gene assigned.
- beta-D-Glucose 6-phosphate <=> D-fructose-6-phosphate in the cytosol. beta-D-Glucose 6-phosphate ketol-isomerase (EC 5.3.1.9), no gene assigned.
- Glyceraldehyde3-phosphate <=> Glycerone-phosphate in the cytosol. D-Glyceraldehyde-3-phosphate ketol-isomerase (EC 5.3.1.1), no gene assigned.
- NAD + Phosphate + Glyceraldehyde3-phosphate <=> NADH + 1,3-Bisphospho-D-glycerate in the cytosol. D-Glyceraldehyde-3-phosphate:NAD+ oxidoreductase(phosphorylating) (EC 1.2.1.12, 1.2.1.13, 1.2.1.59), no gene assigned.
- ADP + 1,3-Bisphospho-D-glycerate => ATP + H+ + 3-Phosphoglycerate in the cytosol. ATP:3-phospho-D-glycerate 1-phosphotransferase (EC 2.7.2.3), no gene assigned.
- 2-Phospho-D-glycerate <=> 3-Phosphoglycerate in the cytosol. 2-Phospho-D-glycerate 2,3-phosphomutase (EC 5.4.2.1, 5.4.2.4), no gene assigned.
- D-Glucose <=> beta-D-Glucose in the cytosol. alpha-D-Glucose 1-epimerase (EC 5.1.3.3), no gene assigned.
- ATP + beta-D-Glucose => ADP + beta-D-Glucose 6-phosphate in the cytosol. ATP:D-glucose 6-phosphotransferase (EC 2.7.1.1, 2.7.1.2), no gene assigned.

Subsystem: Glycolysis / Gluconeogenesis